inulin degradation in an organism or community that the file does not name
Subsystem of GCA_001077535.2 (dienerlab/2026_strain_course), a genome-scale metabolic model of an organism or community that the file does not name. It holds 5 reactions and 1 gene.

reaction | equation | compartment | EC | gene rule | PMID
Raffinose fructohydrolase | H2O + Melitose → D-Fructose + Melibiose | cytosol | 3.2.1.26, 3.2.1.48 | CP011968_1_1789 | -
Stachyose fructohydrolase | H2O + Stachyose → D-Fructose + Manninotriose | cytosol | 3.2.1.26, 3.2.1.48 | CP011968_1_1789 | -
Sucrose 6-phosphate fructohydrolase | H2O + 6-Phosphosucrose → D-glucose-6-phosphate + D-Fructose | cytosol | 3.2.1.26, 3.2.1.48 | CP011968_1_1789 | -
sucrose alpha-glucohydrolase | H2O + Sucrose → ALPHA-D-GLUCOSE + FRUCTOSE | cytosol | 3.2.1.26, 3.2.1.48 | CP011968_1_1789 | -
R06102 | H2O + 6-Phosphosucrose → 6-O-phosphonato-alpha-D-glucopyranose + FRUCTOSE | cytosol | 3.2.1.26, 3.2.1.48 | CP011968_1_1789 | -